Biosynthesis of nucleotide sugars - Sulfuricaulis limicola
KEGG pathway slim01250
Organism: Sulfuricaulis limicola (Prokaryotes > Bacteria > other Gammaproteobacteria > Sulfuricaulis)
Derived from the reference map by orthology, which does not show that the pathway is active here.
Class: Pathway map

UDP-MurNAc biosynthesis, Fru-6P => UDP-MurNAc (module M00995, complete in this genome):
(1) D-Fructose 6-phosphate => D-Glucosamine 6-phosphate. L-Glutamine + D-Fructose 6-phosphate <=> L-Glutamate + D-Glucosamine 6-phosphate (R00768, EC 2.6.1.16). Catalysed by glutamine---fructose-6-phosphate transaminase (isomerizing): SCL_2784.
(2) D-Glucosamine 6-phosphate => alpha-D-Glucosamine 1-phosphate. alpha-D-Glucosamine 1-phosphate <=> D-Glucosamine 6-phosphate (R02060, EC 5.4.2.10). Catalysed by phosphoglucosamine mutase: SCL_2071.
(3) alpha-D-Glucosamine 1-phosphate => N-Acetyl-alpha-D-glucosamine 1-phosphate. Acetyl-CoA + alpha-D-Glucosamine 1-phosphate <=> CoA + N-Acetyl-alpha-D-glucosamine 1-phosphate (R05332, EC 2.3.1.157). Catalysed by bifunctional UDP-N-acetylglucosamine pyrophosphorylase / glucosamine-1-phosphate N-acetyltransferase: SCL_2785.
(4) N-Acetyl-alpha-D-glucosamine 1-phosphate => UDP-N-acetyl-alpha-D-glucosamine. UTP + N-Acetyl-alpha-D-glucosamine 1-phosphate <=> Diphosphate + UDP-N-acetyl-alpha-D-glucosamine (R00416, EC 2.7.7.23). Catalysed by bifunctional UDP-N-acetylglucosamine pyrophosphorylase / glucosamine-1-phosphate N-acetyltransferase: SCL_2785.
(5) UDP-N-acetyl-alpha-D-glucosamine => UDP-N-acetyl-3-(1-carboxyvinyl)-D-glucosamine. Phosphoenolpyruvate + UDP-N-acetyl-alpha-D-glucosamine <=> UDP-N-acetyl-3-(1-carboxyvinyl)-D-glucosamine + Orthophosphate (R00660, EC 2.5.1.7). Catalysed by UDP-N-acetylglucosamine 1-carboxyvinyltransferase: SCL_2187.
(6) UDP-N-acetyl-3-(1-carboxyvinyl)-D-glucosamine => UDP-N-acetylmuramate. UDP-N-acetylmuramate + NAD+ <=> UDP-N-acetyl-3-(1-carboxyvinyl)-D-glucosamine + NADH + H+ (R03191, EC 1.3.1.98). Catalysed by UDP-N-acetylmuramate dehydrogenase: SCL_0553. Alternatively: UDP-N-acetylmuramate + NADP+ <=> UDP-N-acetyl-3-(1-carboxyvinyl)-D-glucosamine + NADPH + H+ (R03192, EC 1.3.1.98). Catalysed by UDP-N-acetylmuramate dehydrogenase: SCL_0553.

ADP-LDmanHep biosynthesis, sedoheptulose-7P => ADP-LDmanHep (module M00064, complete in this genome):
(1) Sedoheptulose 7-phosphate <=> D-glycero-beta-D-manno-Heptose 7-phosphate (R05645, EC 5.3.1.28). Catalysed by D-sedoheptulose 7-phosphate isomerase: SCL_0512.
(2) D-glycero-beta-D-manno-Heptose 7-phosphate => D-glycero-beta-D-manno-Heptose 1,7-bisphosphate. ATP + D-glycero-beta-D-manno-Heptose 7-phosphate <=> ADP + D-glycero-beta-D-manno-Heptose 1,7-bisphosphate (R05646, EC 2.7.1.167). Catalysed by D-glycero-beta-D-manno-heptose-7-phosphate kinase: SCL_1189.
(3) D-glycero-beta-D-manno-Heptose 1,7-bisphosphate => D-glycero-beta-D-manno-Heptose 1-phosphate. D-glycero-beta-D-manno-Heptose 1,7-bisphosphate + H2O <=> D-glycero-beta-D-manno-Heptose 1-phosphate + Orthophosphate (R05647, EC 3.1.3.82). Catalysed by D-glycero-D-manno-heptose 1,7-bisphosphate phosphatase: SCL_2539.
(4) D-glycero-beta-D-manno-Heptose 1-phosphate => ADP-D-glycero-beta-D-manno-heptose. ATP + D-glycero-beta-D-manno-Heptose 1-phosphate <=> Diphosphate + ADP-D-glycero-beta-D-manno-heptose (R05644, EC 2.7.7.70). Catalysed by D-glycero-beta-D-manno-heptose 1-phosphate adenylyltransferase: SCL_0510.
(5) ADP-D-glycero-beta-D-manno-heptose <=> ADP-L-glycero-beta-D-manno-heptose (R05176, EC 5.1.3.20). Catalysed by ADP-L-glycero-D-manno-heptose 6-epimerase: SCL_1190.

GDP-D-Rha4N biosynthesis, Fru-6P => GDP-D-Rha4N (module M01006, complete in this genome):
(1) D-Fructose 6-phosphate <=> D-Mannose 6-phosphate. D-Mannose 6-phosphate <=> D-Fructose 6-phosphate (R00772, EC 5.3.1.8). Catalysed by mannose-1-phosphate guanylyltransferase / mannose-6-phosphate isomerase: SCL_1195.
(2) D-Mannose 6-phosphate <=> D-Mannose 1-phosphate (R01818, EC 5.4.2.8). Catalysed by phosphomannomutase / phosphoglucomutase: SCL_0473.
(3) D-Mannose 1-phosphate => GDP-mannose. GTP + D-Mannose 1-phosphate <=> Diphosphate + GDP-mannose (R00885, EC 2.7.7.13). Catalysed by mannose-1-phosphate guanylyltransferase / mannose-6-phosphate isomerase: SCL_1195.
(4) GDP-mannose => GDP-4-dehydro-6-deoxy-D-mannose. GDP-mannose <=> GDP-4-dehydro-6-deoxy-D-mannose + H2O (R00888, EC 4.2.1.47). Catalysed by GDPmannose 4,6-dehydratase: SCL_1196.
(5) GDP-4-dehydro-6-deoxy-D-mannose => GDP-4-amino-4,6-dideoxy-alpha-D-mannose. GDP-4-amino-4,6-dideoxy-alpha-D-mannose + 2-Oxoglutarate <=> GDP-4-dehydro-6-deoxy-D-mannose + L-Glutamate (R10460, EC 2.6.1.102). Catalysed by perosamine synthetase: SCL_1222.

CMP-KDO biosynthesis, ribulose-5P => CMP-KDO (module M00063, complete in this genome):
(1) D-Ribulose 5-phosphate => D-Arabinose 5-phosphate. D-Arabinose 5-phosphate <=> D-Ribulose 5-phosphate (R01530, EC 5.3.1.13). Catalysed by arabinose-5-phosphate isomerase: SCL_2209.
(2) D-Arabinose 5-phosphate => 3-Deoxy-D-manno-octulosonate 8-phosphate. 3-Deoxy-D-manno-octulosonate 8-phosphate + Orthophosphate <=> Phosphoenolpyruvate + D-Arabinose 5-phosphate + H2O (R03254, EC 2.5.1.55). Catalysed by 2-dehydro-3-deoxyphosphooctonate aldolase (KDO 8-P synthase): SCL_1548.
(3) 3-Deoxy-D-manno-octulosonate 8-phosphate => 3-Deoxy-D-manno-octulosonate. 3-Deoxy-D-manno-octulosonate 8-phosphate + H2O <=> 3-Deoxy-D-manno-octulosonate + Orthophosphate (R03350, EC 3.1.3.45). Catalysed by 3-deoxy-D-manno-octulosonate 8-phosphate phosphatase (KDO 8-P phosphatase): SCL_2210.
(4) 3-Deoxy-D-manno-octulosonate => CMP-3-deoxy-D-manno-octulosonate. CTP + 3-Deoxy-D-manno-octulosonate <=> Diphosphate + CMP-3-deoxy-D-manno-octulosonate (R03351, EC 2.7.7.38). Catalysed by 3-deoxy-manno-octulosonate cytidylyltransferase (CMP-KDO synthetase): SCL_1355.

dTDP-L-Rha biosynthesis, Glc-1P => dTDP-L-Rha (module M00793, complete in this genome):
(1) D-Glucose 1-phosphate => dTDP-glucose. dTTP + D-Glucose 1-phosphate <=> Diphosphate + dTDP-glucose (R02328, EC 2.7.7.24). Catalysed by glucose-1-phosphate thymidylyltransferase: SCL_1617.
(2) dTDP-glucose => dTDP-4-oxo-6-deoxy-D-glucose. dTDP-glucose <=> dTDP-4-oxo-6-deoxy-D-glucose + H2O (R06513, EC 4.2.1.46). Catalysed by dTDP-glucose 4,6-dehydratase: SCL_1618.
(3) dTDP-4-oxo-6-deoxy-D-glucose <=> dTDP-4-dehydro-beta-L-rhamnose (R06514, EC 5.1.3.13). Catalysed by dTDP-4-dehydrorhamnose 3,5-epimerase: SCL_1616, SCL_1719.
(4) dTDP-4-dehydro-beta-L-rhamnose => dTDP-L-rhamnose. dTDP-L-rhamnose + NADP+ <=> dTDP-4-dehydro-beta-L-rhamnose + NADPH + H+ (R02777, EC 1.1.1.133). Catalysed by dTDP-4-dehydrorhamnose reductase: SCL_1615.

UDP-MurNAc biosynthesis, anhMurNAc => UDP-MurNAc (module M00996, complete in this genome):
(1) 1,6-Anhydro-N-acetyl-beta-muramate => N-Acetylmuramic acid 6-phosphate. ATP + 1,6-Anhydro-N-acetyl-beta-muramate + H2O <=> ADP + N-Acetylmuramic acid 6-phosphate (R12755, EC 2.7.1.170). Catalysed by anhydro-N-acetylmuramic acid kinase: SCL_2344.
(2) N-Acetylmuramic acid 6-phosphate => N-Acetylmuramate. N-Acetylmuramic acid 6-phosphate + H2O <=> N-Acetylmuramate + Orthophosphate (R11785, EC 3.1.3.105). Catalysed by N-acetyl-D-muramate 6-phosphate phosphatase: SCL_1169.
(3) N-Acetylmuramate => N-Acetylmuramic acid alpha-1-phosphate. N-Acetylmuramate + ATP <=> N-Acetylmuramic acid alpha-1-phosphate + ADP (R11024, EC 2.7.1.221). Catalysed by N-acetylmuramate 1-kinase: SCL_2532.
(4) N-Acetylmuramic acid alpha-1-phosphate => UDP-N-acetylmuramate. N-Acetylmuramic acid alpha-1-phosphate + UTP <=> UDP-N-acetylmuramate + Diphosphate (R11025, EC 2.7.7.99). Catalysed by N-acetyl-alpha-D-muramate 1-phosphate uridylyltransferase: SCL_2531.

UDP-Glc biosynthesis, Glc => UDP-Glc (module M00549, complete in this genome):
(1) alpha-D-Glucose => alpha-D-Glucose 6-phosphate. ATP + alpha-D-Glucose <=> ADP + alpha-D-Glucose 6-phosphate (R01786, EC 2.7.1.2). Catalysed by glucokinase: SCL_1098.
(2) alpha-D-Glucose 6-phosphate => D-Glucose 1-phosphate. D-Glucose 1-phosphate <=> alpha-D-Glucose 6-phosphate (R00959, EC 5.4.2.2). Catalysed by phosphoglucomutase: SCL_0991; phosphomannomutase / phosphoglucomutase: SCL_0473.
(3) D-Glucose 1-phosphate => UDP-glucose. UTP + D-Glucose 1-phosphate <=> Diphosphate + UDP-glucose (R00289, EC 2.7.7.9). Catalysed by UTP--glucose-1-phosphate uridylyltransferase: SCL_1232.

UDP-GlcA/GalA biosynthesis, UDP-Glc => UDP-GlcA => UDP-GalA (module M00999, complete in this genome):
(1) UDP-glucose => UDP-glucuronate. UDP-glucose + H2O + 2 NAD+ <=> UDP-glucuronate + 2 NADH + 2 H+ (R00286, EC 1.1.1.22). Catalysed by UDPglucose 6-dehydrogenase: SCL_1231.
(2) UDP-glucuronate <=> UDP-D-galacturonate (R01385, EC 5.1.3.6). Catalysed by UDP-glucuronate 4-epimerase: SCL_1194.

CDP-Abe biosynthesis, Glc-1P => CDP-Abe (module M01030, partly present):
(1) D-Glucose 1-phosphate => CDP-glucose. CTP + D-Glucose 1-phosphate <=> Diphosphate + CDP-glucose (R00956, EC 2.7.7.33). Catalysed by glucose-1-phosphate cytidylyltransferase: SCL_1723.
(2) CDP-glucose => CDP-4-dehydro-6-deoxy-D-glucose. CDP-glucose <=> CDP-4-dehydro-6-deoxy-D-glucose + H2O (R02426, EC 4.2.1.45). Catalysed by CDP-glucose 4,6-dehydratase: SCL_1720.
(3) CDP-4-dehydro-6-deoxy-D-glucose => CDP-4-dehydro-3,6-dideoxy-D-glucose. CDP-4-dehydro-3,6-dideoxy-D-glucose + NAD+ + H2O <=> CDP-4-dehydro-6-deoxy-D-glucose + NADH + H+ (R03391, EC 1.17.1.1). Catalysed by CDP-4-dehydro-6-deoxyglucose reductase, E3: SCL_0636, SCL_0684. Alternatively: CDP-4-dehydro-3,6-dideoxy-D-glucose + NADP+ + H2O <=> CDP-4-dehydro-6-deoxy-D-glucose + NADPH + H+ (R03392, EC 1.17.1.1). Catalysed by CDP-4-dehydro-6-deoxyglucose reductase, E3: SCL_0636, SCL_0684.
(4) CDP-4-dehydro-3,6-dideoxy-D-glucose => CDP-abequose. Reaction R08711. No gene is listed for this step.

GDP-DDmanHep biosynthesis, sedoheptulose-7P => GDP-DDmanHep (module M01028, partly present):
(1) Sedoheptulose 7-phosphate <=> D-glycero-alpha-D-manno-Heptose 7-phosphate (R09769, EC 5.3.1.28). Catalysed by D-sedoheptulose 7-phosphate isomerase: SCL_0512.
(2) D-glycero-alpha-D-manno-Heptose 7-phosphate => D-glycero-alpha-D-manno-Heptose 1,7-bisphosphate. Reaction R09770. No gene is listed for this step.
(3) D-glycero-alpha-D-manno-Heptose 1,7-bisphosphate => D-glycero-alpha-D-manno-Heptose 1-phosphate. D-glycero-alpha-D-manno-Heptose 1,7-bisphosphate + H2O <=> D-glycero-alpha-D-manno-Heptose 1-phosphate + Orthophosphate (R09771, EC 3.1.3.83). Catalysed by D-glycero-D-manno-heptose 1,7-bisphosphate phosphatase: SCL_2539.
(4) D-glycero-alpha-D-manno-Heptose 1-phosphate => GDP-D-glycero-alpha-D-manno-heptose. Reaction R09772. No gene is listed for this step.

UDP-GalNAcA biosynthesis, UDP-GlcNAc => UDP-GalNAcA (module M01036, partly present):
(1) UDP-N-acetyl-alpha-D-glucosamine => UDP-N-acetyl-2-amino-2-deoxy-D-glucuronate. UDP-N-acetyl-alpha-D-glucosamine + 2 NAD+ + H2O <=> UDP-N-acetyl-2-amino-2-deoxy-D-glucuronate + 2 NADH + 2 H+ (R00421, EC 1.1.1.136). Catalysed by UDP-N-acetyl-D-glucosamine/UDP-N-acetyl-D-galactosamine dehydrogenase: SCL_1191.
(2) UDP-N-acetyl-2-amino-2-deoxy-D-glucuronate <=> UDP-N-acetyl-D-galactosaminuronic acid. Reaction R08706. No gene is listed for this step.
(3) From the substrate of step 1: UDP-N-acetyl-alpha-D-glucosamine <=> UDP-N-acetyl-D-galactosamine. Reaction R00418. No gene is listed for this step.
(4) UDP-N-acetyl-D-galactosamine => UDP-N-acetyl-D-galactosaminuronic acid. UDP-N-acetyl-D-galactosamine + 2 NAD+ + H2O <=> UDP-N-acetyl-D-galactosaminuronic acid + 2 NADH + 2 H+ (R06894, EC 1.1.1.-). Catalysed by UDP-N-acetyl-D-glucosamine/UDP-N-acetyl-D-galactosamine dehydrogenase: SCL_1191.

UDP-QuiNAc biosynthesis, UDP-GlcNAc => UDP-QuiNAc (module M01009, partly present):
(1) UDP-N-acetyl-alpha-D-glucosamine => UDP-2-acetamido-4-dehydro-2,6-dideoxyglucose. Reaction R10266. No gene is listed for this step.
(2) UDP-2-acetamido-4-dehydro-2,6-dideoxyglucose => UDP-2-acetamido-2,6-dideoxy-alpha-D-glucose. UDP-2-acetamido-4-dehydro-2,6-dideoxyglucose + NADPH + H+ <=> UDP-2-acetamido-2,6-dideoxy-alpha-D-glucose + NADP+ (R12556, EC 1.1.1.426). Catalysed by UDP-N-acetyl-alpha-D-quinovosamine dehydrogenase: SCL_1228. Alternatively: UDP-2-acetamido-4-dehydro-2,6-dideoxyglucose + NADH + H+ <=> UDP-2-acetamido-2,6-dideoxy-alpha-D-glucose + NAD+ (R12760, EC 1.1.1.426). Catalysed by UDP-N-acetyl-alpha-D-quinovosamine dehydrogenase: SCL_1228.

Further reactions:
alpha-D-Galactose 1-phosphate => UDP-alpha-D-galactose. UDP-glucose + alpha-D-Galactose 1-phosphate <=> D-Glucose 1-phosphate + UDP-alpha-D-galactose (R00955, EC 2.7.7.12). Catalysed by UDPglucose--hexose-1-phosphate uridylyltransferase: SCL_0766.
GDP-4-dehydro-6-deoxy-D-mannose => GDP-L-fucose. GDP-L-fucose + NADP+ <=> GDP-4-dehydro-6-deoxy-D-mannose + NADPH + H+ (R05692, EC 1.1.1.271). Catalysed by GDP-L-fucose synthase: SCL_1197.
UDP-glucose <=> UDP-alpha-D-galactose (R00291, EC 5.1.3.2). Catalysed by UDP-glucose 4-epimerase: SCL_1206.
D-Glucose 1-phosphate => ADP-glucose. ATP + D-Glucose 1-phosphate <=> Diphosphate + ADP-glucose (R00948, EC 2.7.7.27). Catalysed by glucose-1-phosphate adenylyltransferase: SCL_1106.
alpha-D-Glucose 6-phosphate <=> D-Fructose 6-phosphate (R13199, EC 5.3.1.9). Catalysed by glucose-6-phosphate isomerase: SCL_1881.
N-Acetyl-D-glucosamine => N-Acetyl-alpha-D-glucosamine 1-phosphate. N-Acetyl-D-glucosamine + ATP <=> N-Acetyl-alpha-D-glucosamine 1-phosphate + ADP (R08968, EC 2.7.1.162, 2.7.1.-). Catalysed by N-acetylmuramate 1-kinase: SCL_2532.
D-Fructose => D-Fructose 6-phosphate. ATP + D-Fructose <=> ADP + D-Fructose 6-phosphate (R00760, EC 2.7.1.4). Catalysed by fructokinase: SCL_0505.

Modules complete in this genome:
CMP-KDO biosynthesis, ribulose-5P => CMP-KDO (M00063)
ADP-LDmanHep biosynthesis, sedoheptulose-7P => ADP-LDmanHep (M00064)
UDP-Glc biosynthesis, Glc => UDP-Glc (M00549)
dTDP-L-Rha biosynthesis, Glc-1P => dTDP-L-Rha (M00793)
UDP-GlcNAc biosynthesis, prokaryotes, Fru-6P => UDP-GlcNAc (M00909)
UDP-MurNAc biosynthesis, Fru-6P => UDP-MurNAc (M00995)
GDP-L-Fuc biosynthesis, GDP-Man => GDP-L-Fuc (M01016)
UDP-GlcA/GalA biosynthesis, UDP-Glc => UDP-GlcA => UDP-GalA (M00999)
GDP-D-Rha4N biosynthesis, Fru-6P => GDP-D-Rha4N (M01006)
UDP-MurNAc biosynthesis, anhMurNAc => UDP-MurNAc (M00996)
GDP-Man biosynthesis, Fru-6P => GDP-Man (M01000)
